A KEGG organism pathway
Organism: Chlamydia psittaci 01DC11 (Prokaryotes > Bacteria > Chlamydiota > Chlamydia)
Genes are placed on KEGG's reference pathway by orthology. The organism may not use every step.

[Reactions]
* L-Arginine => Agmatine. L-Arginine <=> Agmatine + CO2 (R00566, EC 4.1.1.19). Catalysed by arginine decarboxylase: CPS0A_0793.
* L-erythro-4-Hydroxyglutamate => (4R)-4-Hydroxy-2-oxoglutarate. L-erythro-4-Hydroxyglutamate + 2-Oxoglutarate <=> (4R)-4-Hydroxy-2-oxoglutarate + L-Glutamate (R05052, EC 2.6.1.1). Catalysed by aspartate aminotransferase: CPS0A_0006.

The pathway described above: Arginine and proline metabolism - Chlamydia psittaci 01DC11
KEGG pathway chs00330
Class: Metabolism > Amino acid metabolism
